# Microbial metabolism in diverse environments - Thiomicrolovo subterrani
KEGG pathway tsub01120
Organism: Thiomicrolovo subterrani (Prokaryotes > Bacteria > Campylobacterota > Thiomicrolovo)
Genes are placed on KEGG's reference pathway by orthology. The organism may not use every step.
Only part of this genome's gene assignments is listed here.
Class: Pathway map

[Reductive citrate cycle (Arnon-Buchanan cycle) (module M00173, complete in this genome)]
1) Acetyl-CoA <=> Pyruvate. 2 Reduced ferredoxin + Acetyl-CoA + CO2 + 2 H+ <=> 2 Oxidized ferredoxin + Pyruvate + CoA (R01196, EC 1.2.7.1). Catalysed by pyruvate-ferredoxin/flavodoxin oxidoreductase: nifJ (WCX49_10550). Alternatively: Pyruvate + CoA + Oxidized flavodoxin <=> Acetyl-CoA + CO2 + Reduced flavodoxin (R10866, EC 1.2.8.1). Catalysed by pyruvate-ferredoxin/flavodoxin oxidoreductase: nifJ.
2) Pyruvate <=> Phosphoenolpyruvate. Reaction R00199 or R00206.
3) Phosphoenolpyruvate <=> Oxaloacetate. Reaction R00345.
  Alternative to steps 2-3: Pyruvate <=> Oxaloacetate. ATP + Pyruvate + HCO3- <=> ADP + Orthophosphate + Oxaloacetate (R00344, EC 6.4.1.1). Catalysed by pyruvate carboxylase subunit A: WCX49_07625.
4) Oxaloacetate <=> (S)-Malate. (S)-Malate + NAD+ <=> Oxaloacetate + NADH + H+ (R00342, EC 1.1.1.37). Catalysed by malate dehydrogenase: mdh (WCX49_06790).
5) (S)-Malate <=> Fumarate. (S)-Malate <=> Fumarate + H2O (R01082, EC 4.2.1.2). Catalysed by fumarate hydratase, class II: fumC (WCX49_06785).
6) Fumarate <=> Succinate. Quinone + Succinate <=> Hydroquinone + Fumarate (R02164, EC 1.3.5.1). Catalysed by succinate dehydrogenase iron-sulfur subunit: sdhB (WCX49_06190).
7) Succinate <=> Succinyl-CoA. ATP + Succinate + CoA <=> ADP + Orthophosphate + Succinyl-CoA (R00405, EC 6.2.1.5). Catalysed by succinyl-CoA synthetase alpha subunit: sucD (WCX49_06775); succinyl-CoA synthetase beta subunit: sucC (WCX49_06780).
8) Succinyl-CoA <=> 2-Oxoglutarate. Reaction R01197.
9) 2-Oxoglutarate <=> Isocitrate. Reaction R00267.
10) Isocitrate <=> cis-Aconitate. Isocitrate <=> cis-Aconitate + H2O (R01900, EC 4.2.1.3). Catalysed by aconitate hydratase 2 / 2-methylisocitrate dehydratase: acnB (WCX49_05355).
11) cis-Aconitate <=> Citrate. Citrate <=> cis-Aconitate + H2O (R01325, EC 4.2.1.3). Catalysed by aconitate hydratase 2 / 2-methylisocitrate dehydratase: acnB.
12) Citrate <=> (3S)-Citryl-CoA. Reaction R01322.
13) (3S)-Citryl-CoA <=> Oxaloacetate + Acetyl-CoA. Reaction R00354.

[Pentose phosphate pathway, non-oxidative phase, fructose-6P => ribose-5P (module M00007, complete in this genome)]
1) D-Fructose 6-phosphate + D-Glyceraldehyde 3-phosphate <=> D-Erythrose 4-phosphate + D-Xylulose 5-phosphate (R01067, EC 2.2.1.1). Catalysed by transketolase: tkt (WCX49_12165).
2) D-Erythrose 4-phosphate + D-Fructose 6-phosphate <=> Sedoheptulose 7-phosphate + D-Glyceraldehyde 3-phosphate. Reaction R08575.
3) Sedoheptulose 7-phosphate + D-Glyceraldehyde 3-phosphate <=> D-Ribose 5-phosphate + D-Xylulose 5-phosphate (R01641, EC 2.2.1.1). Catalysed by transketolase: tkt.
4) D-Xylulose 5-phosphate <=> D-Ribulose 5-phosphate. D-Ribulose 5-phosphate <=> D-Xylulose 5-phosphate (R01529, EC 5.1.3.1). Catalysed by ribulose-phosphate 3-epimerase: rpe (WCX49_02305).
5) D-Ribulose 5-phosphate <=> D-Ribose 5-phosphate. D-Ribose 5-phosphate <=> D-Ribulose 5-phosphate (R01056, EC 5.3.1.6). Catalysed by ribose 5-phosphate isomerase B: rpiB (WCX49_06255).

[Entner-Doudoroff pathway, glucose-6P => glyceraldehyde-3P + pyruvate (module M00008, complete in this genome)]
1) beta-D-Glucose 6-phosphate <=> D-Glucono-1,5-lactone 6-phosphate. beta-D-Glucose 6-phosphate + NADP+ <=> D-Glucono-1,5-lactone 6-phosphate + NADPH + H+ (R02736, EC 1.1.1.363, 1.1.1.49). Catalysed by glucose-6-phosphate 1-dehydrogenase: zwf (WCX49_00055).
2) D-Glucono-1,5-lactone 6-phosphate <=> 6-Phospho-D-gluconate. D-Glucono-1,5-lactone 6-phosphate + H2O <=> 6-Phospho-D-gluconate (R02035, EC 3.1.1.31). Catalysed by 6-phosphogluconolactonase: pgl (WCX49_00060).
3) 6-Phospho-D-gluconate <=> 2-Dehydro-3-deoxy-6-phospho-D-gluconate. 6-Phospho-D-gluconate <=> 2-Dehydro-3-deoxy-6-phospho-D-gluconate + H2O (R02036, EC 4.2.1.12). Catalysed by phosphogluconate dehydratase: edd (WCX49_00065).
4) 2-Dehydro-3-deoxy-6-phospho-D-gluconate <=> D-Glyceraldehyde 3-phosphate + Pyruvate (R05605, EC 4.1.2.14). Catalysed by 2-dehydro-3-deoxyphosphogluconate aldolase / (4S)-4-hydroxy-2-oxoglutarate aldolase: eda (WCX49_00070).

[Further reactions]
  Acetyl-CoA <=> Malonyl-CoA. ATP + Acetyl-CoA + HCO3- <=> ADP + Orthophosphate + Malonyl-CoA (R00742, EC 6.4.1.2). Catalysed by acetyl-CoA carboxylase carboxyl transferase subunit beta: accD (WCX49_05580); acetyl-CoA carboxylase biotin carboxyl carrier protein: accB (WCX49_12650).
  2-Oxoglutarate <=> L-Glutamate. L-Glutamate + NADP+ + H2O <=> 2-Oxoglutarate + Ammonia + NADPH + H+ (R00248, EC 1.4.1.13). Catalysed by glutamate synthase (NADPH) large chain: gltB (WCX49_05570); glutamate synthase (NADPH) small chain: WCX49_05575.
  3-Phospho-D-glyceroyl phosphate <=> D-Glyceraldehyde 3-phosphate. D-Glyceraldehyde 3-phosphate + Orthophosphate + NAD+ <=> 3-Phospho-D-glyceroyl phosphate + NADH + H+ (R01061, EC 1.2.1.12). Catalysed by glyceraldehyde 3-phosphate dehydrogenase (phosphorylating): gap (WCX49_10565).
  D-Glyceraldehyde 3-phosphate + Glycerone phosphate <=> D-Fructose 1,6-bisphosphate. D-Fructose 1,6-bisphosphate <=> Glycerone phosphate + D-Glyceraldehyde 3-phosphate (R01068, EC 4.1.2.13). Catalysed by fructose-bisphosphate aldolase, class II: fbaA (WCX49_07460).
  D-Erythrose 4-phosphate + Glycerone phosphate <=> Sedoheptulose 1,7-bisphosphate. Sedoheptulose 1,7-bisphosphate <=> Glycerone phosphate + D-Erythrose 4-phosphate (R01829, EC 4.1.2.13). Catalysed by fructose-bisphosphate aldolase, class II: fbaA.
  2-Phospho-D-glycerate <=> Phosphoenolpyruvate. 2-Phospho-D-glycerate <=> Phosphoenolpyruvate + H2O (R00658, EC 4.2.1.11). Catalysed by enolase 1/2/3: eno (WCX49_00900).
  beta-D-Glucose 6-phosphate <=> D-Glucono-1,5-lactone 6-phosphate. beta-D-Glucose 6-phosphate + NAD+ <=> D-Glucono-1,5-lactone 6-phosphate + NADH + H+ (R10907, EC 1.1.1.363). Catalysed by glucose-6-phosphate 1-dehydrogenase: zwf.
  Acetyl phosphate <=> Acetyl-CoA. Acetyl-CoA + Orthophosphate <=> CoA + Acetyl phosphate (R00230, EC 2.3.1.8). Catalysed by phosphate acetyltransferase: pta (WCX49_00690).
  Acetate <=> Acetyl-CoA. ATP + Acetate + CoA <=> AMP + Diphosphate + Acetyl-CoA (R00235, EC 6.2.1.1). Catalysed by acetyl-CoA synthetase: acs (WCX49_09600).
  10-Formyltetrahydrofolate <=> 5,10-Methenyltetrahydrofolate. 5,10-Methenyltetrahydrofolate + H2O <=> 10-Formyltetrahydrofolate + H+ (R01655, EC 3.5.4.9). Catalysed by methylenetetrahydrofolate dehydrogenase (NADP+) / methenyltetrahydrofolate cyclohydrolase: folD (WCX49_06270).
  5,10-Methenyltetrahydrofolate <=> 5,10-Methylenetetrahydrofolate. 5,10-Methylenetetrahydrofolate + NADP+ <=> 5,10-Methenyltetrahydrofolate + NADPH (R01220, EC 1.5.1.5). Catalysed by methylenetetrahydrofolate dehydrogenase (NADP+) / methenyltetrahydrofolate cyclohydrolase: folD.
  (2R)-3-Sulfolactate <=> 3-Sulfopyruvate. (2R)-3-Sulfolactate + NAD+ <=> 3-Sulfopyruvate + NADH + H+ (R07136, EC 1.1.1.37). Catalysed by malate dehydrogenase: mdh.
  4-Phospho-L-aspartate <=> L-Aspartate 4-semialdehyde. L-Aspartate 4-semialdehyde + Orthophosphate + NADP+ <=> 4-Phospho-L-aspartate + NADPH + H+ (R02291, EC 1.2.1.11). Catalysed by aspartate-semialdehyde dehydrogenase: WCX49_11235.
  Oxaloacetate <=> Phosphoenolpyruvate. ATP + Oxaloacetate <=> ADP + Phosphoenolpyruvate + CO2 (R00341, EC 4.1.1.49). Catalysed by phosphoenolpyruvate carboxykinase (ATP): pckA (WCX49_03045).
  Sulfate <=> Adenylyl sulfate. ATP + Sulfate <=> Diphosphate + Adenylyl sulfate (R00529, EC 2.7.7.4). Catalysed by sulfate adenylyltransferase subunit 1: cysN (WCX49_13040); sulfate adenylyltransferase subunit 2: cysD (WCX49_13045).
  Nitrite <=> Nitrate. Nitrite + Acceptor + H2O <=> Nitrate + Reduced acceptor (R00798, EC 1.7.99.-). Catalysed by assimilatory nitrate reductase catalytic subunit: WCX49_03640; nitrate reductase (cytochrome): napA (WCX49_09225).
  Thiosulfate <=> Sulfate. Thiosulfate + 5 H2O + 8 Ferricytochrome c <=> 2 Sulfate + 8 Ferrocytochrome c + 10 H+ (R10151). Catalysed by L-cysteine S-thiosulfotransferase: soxA (WCX49_03860); L-cysteine S-thiosulfotransferase: soxX (WCX49_03875); sulfane dehydrogenase subunit SoxC: soxC (WCX49_12825); sulfur-oxidizing protein SoxZ: soxZ (WCX49_03865), soxZ (WCX49_08110), soxZ (WCX49_12840).
  (Z)-But-2-ene-1,2,3-tricarboxylate <=> (2S,3R)-3-Hydroxybutane-1,2,3-tricarboxylate. (2S,3R)-3-Hydroxybutane-1,2,3-tricarboxylate <=> (Z)-But-2-ene-1,2,3-tricarboxylate + H2O (R04425, EC 4.2.1.99). Catalysed by aconitate hydratase 2 / 2-methylisocitrate dehydratase: acnB.
  Acetylene <=> Ethylene. Acetylene + Reduced ferredoxin + 2 H+ + ATP + H2O <=> Ethylene + Oxidized ferredoxin + ADP + Orthophosphate (R05496, EC 1.18.6.1). Catalysed by nitrogenase molybdenum-iron protein alpha chain: nifD (WCX49_08205); nitrogenase iron protein NifH: nifH (WCX49_08215).
  Pyruvate <=> Phosphoenolpyruvate. ATP + Pyruvate <=> ADP + Phosphoenolpyruvate (R00200, EC 2.7.1.40). Catalysed by pyruvate kinase: pyk (WCX49_00050), WCX49_09070.
  L-Glutamate <=> L-Glutamine. 2 L-Glutamate + NADP+ <=> L-Glutamine + 2-Oxoglutarate + NADPH + H+ (R00114, EC 1.4.1.13). Catalysed by glutamate synthase (NADPH) large chain: gltB; glutamate synthase (NADPH) small chain: WCX49_05575.
  L-Glutamate <=> 2-Oxoglutarate. L-Glutamate + NAD+ + H2O <=> 2-Oxoglutarate + Ammonia + NADH + H+ (R00243, EC 1.4.1.2). Catalysed by glutamate dehydrogenase: WCX49_12675.
  L-Glutamate <=> L-Glutamyl-tRNA(Glu). tRNA(Glu) + L-Glutamate + ATP <=> L-Glutamyl-tRNA(Glu) + Diphosphate + AMP (R05578, EC 6.1.1.17). Catalysed by glutamyl-tRNA synthetase: gltX (WCX49_06605), gltX (WCX49_12665).
  L-Glutamyl-tRNA(Glu) <=> (S)-4-Amino-5-oxopentanoate. L-Glutamyl-tRNA(Glu) + NADPH + H+ <=> (S)-4-Amino-5-oxopentanoate + tRNA(Glu) + NADP+ (R04109, EC 1.2.1.70). Catalysed by glutamyl-tRNA reductase: hemA (WCX49_04720).
  5-Aminolevulinate <=> Porphobilinogen. 2 5-Aminolevulinate <=> Porphobilinogen + 2 H2O (R00036, EC 4.2.1.24). Catalysed by porphobilinogen synthase: hemB (WCX49_03200).
  Porphobilinogen <=> Hydroxymethylbilane. 4 Porphobilinogen + H2O <=> Hydroxymethylbilane + 4 Ammonia (R00084, EC 2.5.1.61). Catalysed by hydroxymethylbilane synthase: hemC (WCX49_04740).
  Uroporphyrinogen III <=> Precorrin 2. 2 S-Adenosyl-L-methionine + Uroporphyrinogen III <=> 2 S-Adenosyl-L-homocysteine + Precorrin 2 (R03194, EC 2.1.1.107). Catalysed by uroporphyrin-III C-methyltransferase / precorrin-2 dehydrogenase / sirohydrochlorin ferrochelatase: cobA (WCX49_03665), cobA (WCX49_13025).
  Precorrin 2 <=> Sirohydrochlorin. Precorrin 2 + NAD+ <=> Sirohydrochlorin + NADH + H+ (R03947, EC 1.3.1.76). Catalysed by uroporphyrin-III C-methyltransferase / precorrin-2 dehydrogenase / sirohydrochlorin ferrochelatase: cobA.
  3-Phospho-D-glycerate <=> 3-Phosphonooxypyruvate. 3-Phospho-D-glycerate + NAD+ <=> 3-Phosphonooxypyruvate + NADH + H+ (R01513, EC 1.1.1.95). Catalysed by D-3-phosphoglycerate dehydrogenase / 2-oxoglutarate reductase: serA (WCX49_04790).
  L-Serine <=> O-Acetyl-L-serine. L-Serine + Acetyl-CoA <=> O-Acetyl-L-serine + CoA (R00586, EC 2.3.1.30). Catalysed by serine O-acetyltransferase: cysE (WCX49_05130).
  Hydrogen sulfide + O-Acetyl-L-serine <=> Acetate + L-Cysteine. O-Acetyl-L-serine + Hydrogen sulfide <=> L-Cysteine + Acetate (R00897, EC 2.5.1.47). Catalysed by cysteine synthase: cysK (WCX49_02445), cysK (WCX49_13060).
  2-Phospho-D-glycerate <=> 3-Phospho-D-glycerate (R01518, EC 5.4.2.12). Catalysed by 2,3-bisphosphoglycerate-independent phosphoglycerate mutase: gpmI (WCX49_02270).
  L-Aspartate 4-semialdehyde <=> (2S,4S)-4-Hydroxy-2,3,4,5-tetrahydrodipicolinate. L-Aspartate 4-semialdehyde + Pyruvate <=> (2S,4S)-4-Hydroxy-2,3,4,5-tetrahydrodipicolinate + H2O (R10147, EC 4.3.3.7). Catalysed by 4-hydroxy-tetrahydrodipicolinate synthase: dapA (WCX49_04330).
  Ammonia <=> L-Glutamine. ATP + L-Glutamate + Ammonia <=> ADP + Orthophosphate + L-Glutamine (R00253, EC 6.3.1.2). Catalysed by glutamine synthetase: glnA (WCX49_02195).
  3'-Phosphoadenylyl sulfate <=> Adenylyl sulfate. 3'-Phosphoadenylyl sulfate + H2O <=> Adenylyl sulfate + Orthophosphate (R00508, EC 3.1.3.7). Catalysed by 3'(2'), 5'-bisphosphate nucleotidase: cysQ (WCX49_11670).
  Methanethiol <=> Dimethyl sulfide. S-Adenosyl-L-methionine + Methanethiol <=> S-Adenosyl-L-homocysteine + Dimethyl sulfide (R11546, EC 2.1.1.334). Catalysed by methanethiol S-methyltransferase: WCX49_07365.
  Nitrogen <=> Ammonia. 16 ATP + Nitrogen + 8 Reduced ferredoxin + 8 H+ + 16 H2O <=> 16 Orthophosphate + 16 ADP + 8 Oxidized ferredoxin + 2 Ammonia + Hydrogen (R05185, EC 1.18.6.1). Catalysed by nitrogenase molybdenum-iron protein alpha chain: nifD; nitrogenase iron protein NifH: nifH.
  Thiosulfate <=> Tetrathionate. Tetrathionate + 2 e- <=> 2 Thiosulfate (R10150). Catalysed by tetrathionate reductase subunit B: WCX49_05220.
  D-Glucose 1-phosphate <=> UDP-glucose. UTP + D-Glucose 1-phosphate <=> Diphosphate + UDP-glucose (R00289, EC 2.7.7.9). Catalysed by UTP--glucose-1-phosphate uridylyltransferase: galU (WCX49_08035).
  O-Phospho-L-serine <=> L-Serine. O-Phospho-L-serine + H2O <=> L-Serine + Orthophosphate (R00582, EC 3.1.3.3). Catalysed by phosphoserine phosphatase: serB (WCX49_03330).
  D-Fructose 1-phosphate <=> Glycerone phosphate. D-Fructose 1-phosphate <=> Glycerone phosphate + D-Glyceraldehyde (R02568, EC 4.1.2.13). Catalysed by fructose-bisphosphate aldolase, class II: fbaA.
  beta-D-Glucose <=> beta-D-Glucose 6-phosphate. ATP + beta-D-Glucose <=> ADP + beta-D-Glucose 6-phosphate (R01600, EC 2.7.1.2). Catalysed by glucokinase: glk (WCX49_03760).
  alpha-D-Glucose <=> alpha-D-Glucose 6-phosphate. ATP + alpha-D-Glucose <=> ADP + alpha-D-Glucose 6-phosphate (R01786, EC 2.7.1.2). Catalysed by glucokinase: glk.
  D-Glucose 1-phosphate <=> alpha-D-Glucose 6-phosphate (R00959, EC 5.4.2.2). Catalysed by phosphoglucomutase: pgm (WCX49_00160).
  L-Homoserine <=> O-Phospho-L-homoserine. ATP + L-Homoserine <=> ADP + O-Phospho-L-homoserine (R01771, EC 2.7.1.39). Catalysed by homoserine kinase: thrB (WCX49_09830).
  O-Phospho-L-homoserine <=> L-Threonine. O-Phospho-L-homoserine + H2O <=> L-Threonine + Orthophosphate (R01466, EC 4.2.3.1). Catalysed by threonine synthase: thrC (WCX49_07350).
  N-Succinyl-LL-2,6-diaminoheptanedioate <=> LL-2,6-Diaminoheptanedioate. N-Succinyl-LL-2,6-diaminoheptanedioate + H2O <=> Succinate + LL-2,6-Diaminoheptanedioate (R02734, EC 3.5.1.18). Catalysed by succinyl-diaminopimelate desuccinylase: dapE (WCX49_03985).
  LL-2,6-Diaminoheptanedioate <=> meso-2,6-Diaminoheptanedioate (R02735, EC 5.1.1.7). Catalysed by diaminopimelate epimerase: dapF (WCX49_01250).
  meso-2,6-Diaminoheptanedioate <=> L-Lysine. meso-2,6-Diaminoheptanedioate <=> L-Lysine + CO2 (R00451, EC 4.1.1.20). Catalysed by diaminopimelate decarboxylase: lysA (WCX49_11050).
  D-Allose 6-phosphate <=> D-Allulose 6-phosphate (R09030, EC 5.3.1.6). Catalysed by ribose 5-phosphate isomerase B: rpiB.
  2,3,4,5-Tetrahydrodipicolinate <=> (2S,4S)-4-Hydroxy-2,3,4,5-tetrahydrodipicolinate. 2,3,4,5-Tetrahydrodipicolinate + NAD+ + H2O <=> (2S,4S)-4-Hydroxy-2,3,4,5-tetrahydrodipicolinate + NADH + H+ (R04198, EC 1.17.1.8). Catalysed by 4-hydroxy-tetrahydrodipicolinate reductase: dapB (WCX49_12075).
  2,3,4,5-Tetrahydrodipicolinate <=> (2S,4S)-4-Hydroxy-2,3,4,5-tetrahydrodipicolinate. 2,3,4,5-Tetrahydrodipicolinate + NADP+ + H2O <=> (2S,4S)-4-Hydroxy-2,3,4,5-tetrahydrodipicolinate + NADPH + H+ (R04199, EC 1.17.1.8). Catalysed by 4-hydroxy-tetrahydrodipicolinate reductase: dapB.
  N-Succinyl-LL-2,6-diaminoheptanedioate <=> N-Succinyl-2-L-amino-6-oxoheptanedioate. N-Succinyl-LL-2,6-diaminoheptanedioate + 2-Oxoglutarate <=> N-Succinyl-2-L-amino-6-oxoheptanedioate + L-Glutamate (R04475, EC 2.6.1.17). Catalysed by acetylornithine/N-succinyldiaminopimelate aminotransferase: WCX49_03775.
  Urea-1-carboxylate <=> CO2. Urea-1-carboxylate + H2O <=> 2 CO2 + 2 Ammonia (R00005, EC 3.5.1.54). Catalysed by allophanate hydrolase: atzF (WCX49_06095).
  Carboxyguanidine <=> Urea-1-carboxylate. Carboxyguanidine + H2O <=> Urea-1-carboxylate + Ammonia (R13628, EC 3.5.1.140). Catalysed by carboxyguanidine deiminase: WCX49_06060.

[Modules complete in this genome]
  Pentose phosphate pathway, non-oxidative phase, fructose-6P => ribose-5P (M00007)
  Entner-Doudoroff pathway, glucose-6P => glyceraldehyde-3P + pyruvate (M00008)
  Reductive citrate cycle (Arnon-Buchanan cycle) (M00173)
  Assimilatory nitrate reduction, nitrate => ammonia (M00531)
  Sulfur oxidation, SOX system, thiosulfate => sulfate (M00595)
  Phosphate acetyltransferase-acetate kinase pathway, acetyl-CoA => acetate (M00579)
